525381.4 (emmamglass/Bacterial_Pathogens_GENRE_Database): Glycolysis / Gluconeogenesis
Organism: Streptococcus pneumoniae TCH8431/19A
28 reactions and 40 genes.
The model file names no subsystems; reactions are grouped by the subsystem or pathway that their identifiers have in BiGG, VMH, KEGG or MetaCyc, so a group may be only a fragment of its pathway.
Gene identifiers with a prefix, such as snt:SPT_0103, appear to be sequence matches in KEGG and can belong to other species.

reaction | equation | compartment | EC | gene rule | PMID
Aldose 1-epimerase | D-Glucose <=> beta-D-Glucose | cytosol | 5.1.3.3 | snt:SPT_0103 or ssv:SSU98_0443 | -
Glucokinase | ATP + beta-D-Glucose <=> ADP + H+ + beta-D-Glucose 6-phosphate | cytosol | 2.7.1.1, 2.7.1.2 | snt:SPT_0692 or sui:SSUJS14_0202 or cbe:Cbei_4565 or fmo:C4N19_01680 or myl:C3E77_01360 | -
Salicin 6-phosphate glucohydrolase | Salicin-6P + H2O <=> Saligenin + beta-D-Glucose 6-phosphate | cytosol | 3.2.1.86 | spd:SPD_0247 or sof:NCTC11214_02786 or sjj:SPJ_2027 or snt:SPT_0608 or snt:SPT_0751 | -
Arbutin 6-phosphate glucohydrolase | Arbutin-6P + H2O <=> Quinol + beta-D-Glucose 6-phosphate | cytosol | 3.2.1.86 | spd:SPD_0247 or sof:NCTC11214_02786 or sjj:SPJ_2027 or snt:SPT_0608 or snt:SPT_0751 | -
Glucose-6-Phosphate Isomerase | D-glucose-6-phosphate <=> beta-D-Glucose 6-phosphate | cytosol | 5.1.3.15, 5.3.1.9 | snc:HMPREF0837_10068 | -
Glucose-6-Phosphate Isomerase | beta-D-Glucose 6-phosphate <=> D-fructose-6-phosphate | cytosol | 5.3.1.9 | snc:HMPREF0837_10068 | -
Alpha-D-Glucose-1-Phosphate Phosphohydrolase | H2O + Glucose-1-phosphate => Phosphate + ALPHA-D-GLUCOSE | cytosol | 3.1.3.10 | snt:SPT_1884 | -
ATP:alpha-D-glucose 6-phosphotransferase | ALPHA-D-GLUCOSE + ATP <=> 6-O-phosphonato-alpha-D-glucopyranose + ADP + H+ | cytosol | 2.7.1.1, 2.7.1.2 | snt:SPT_0692 or sui:SSUJS14_0202 or cbe:Cbei_4565 or fmo:C4N19_01680 or myl:C3E77_01360 | -
Protein-N(pai)-phosphohistidine:sugar N(pai)-phosphotransferase | Protein N-pros-phosphohistidine + ALPHA-D-GLUCOSE <=> Protein histidine + 6-O-phosphonato-alpha-D-glucopyranose | cytosol | 2.7.1.69 | snt:SPT_1622 | -
Protein-N(pai)-phosphohistidine:sugar N(pai)-phosphotransferase | Ursin + Protein N-pros-phosphohistidine <=> Arbutin-6P + Protein histidine | cytosol | 2.7.1.69 | cbei:LF65_00757 | -
Protein-N(pai)-phosphohistidine:sugar N(pai)-phosphotransferase | Salicin + Protein N-pros-phosphohistidine <=> Salicin-6P + Protein histidine | cytosol | 2.7.1.69 | cbei:LF65_00757 | -
RXN-6182 | 6-O-phosphonato-alpha-D-glucopyranose <=> 6-O-phosphonato-beta-D-fructofuranose | cytosol | 5.3.1.9 | snc:HMPREF0837_10068 | -
6-phosphofructokinase | ATP + 6-O-phosphonato-beta-D-fructofuranose <=> ADP + H+ + 1,6-di-O-phosphonato-beta-D-fructofuranose | cytosol | 2.7.1.11 | spnn:T308_06120 | -
1,6-Diphosphofructose aldolase | 1,6-di-O-phosphonato-beta-D-fructofuranose <=> Glycerone-phosphate + Glyceraldehyde3-phosphate | cytosol | 4.1.2.13 | spn:SP_0605 | -
Triosephosphate Isomerase | Glyceraldehyde3-phosphate <=> Glycerone-phosphate | cytosol | 5.3.1.1 | spn:SP_1574 | -
D-glyceraldehyde 3-phosphate:NADP+ oxidoreductase | H2O + NADP + Glyceraldehyde3-phosphate <=> NADPH + 2 H+ + 3-Phosphoglycerate | cytosol | 1.2.1.9 | snt:SPT_1165 | -
3-PGK | 3-Phosphoglycerate + ATP <=> 1,3-Bisphospho-D-glycerate + ADP | cytosol | 2.7.2.3 | dsd:GD606_04755 or spw:SPCG_0477 | -
3-phosphoglyceraldehyde dehydrogenase | NAD + Phosphate + Glyceraldehyde3-phosphate <=> NADH + H+ + 1,3-Bisphospho-D-glycerate | cytosol | 1.2.1.12, 1.2.1.59 | sjj:SPJ_2020 | -
2-Phospho-D-glycerate 2,3-phosphomutase | 3-Phosphoglycerate <=> 2-Phospho-D-glycerate | cytosol | 5.4.2.1, 5.4.2.11, 5.4.2.12 | spw:SPCG_1628 | -
14-3-2-protein | 2-Phospho-D-glycerate <=> H2O + Phosphoenolpyruvate | cytosol | 4.2.1.11 | spn:SP_1128 | -
ATP:pyruvate 2-O-phosphotransferase | ADP + Phosphoenolpyruvate + H+ <=> ATP + Pyruvate | cytosol | 2.7.1.40 | snt:SPT_1302 | -
pyruvate dehydrogenase E1 component alpha subunit | Pyruvate + TPP + H+ => 2-Hydroxyethyl-ThPP + CO2 | cytosol | 1.2.4.1, 2.2.1.6, 4.1.1.1 | spn:SP_1163 or spn:SP_0445 or spn:SP_0446 or spn:SP_1164 | -
2-(alpha-Hydroxyethyl)thiamine diphosphate:lipoamide | Lipoamide + 2-Hydroxyethyl-ThPP <=> TPP + S-Acetyldihydrolipoamide | cytosol | 1.2.4.1 | spn:SP_1163 or spn:SP_1164 | -
DIHYDLIPACETRANS-RXN | Acetyl-CoA + Dihydrolipoamide <=> CoA + S-Acetyldihydrolipoamide | cytosol | 2.3.1.12 | snt:SPT_1188 | -
(S)-Lactate:NAD+ oxidoreductase | L-Lactate + NAD <=> NADH + Pyruvate + H+ | cytosol | 1.1.1.27 | spn:SP_1220 | -
ALCOHOL-DEHYDROG-RXN | Ethanol + NAD <=> Acetaldehyde + NADH + H+ | cytosol | 1.1.1.1, 1.1.1.71 | snd:MYY_2077 or spn:SP_1855 or spd:SPD_1834 or sne:SPN23F02730 or std:SPPN_10495 | -
Enzyme N6-(Dihydrolipoyl)Lysine:Nad+ Oxidoreductase; Dihydrolipoyl Dehydrogenase | Dihydrolipoamide-E + NAD <=> Enzyme N6-(lipoyl)lysine + NADH + H+ | cytosol | 1.8.1.4 | spd:SPD_1025 | -
Phosphoglucomutase | Glucose-1-phosphate <=> D-glucose-6-phosphate | cytosol | 5.4.2.2, 5.4.2.5 | salx:SALLE_v1c03860 or sjj:SPJ_1399 | -